Fatty acid activation in Saccharomyces cerevisiae S288C
Subsystem of Saccharomyces cerevisiae S288C_GCF_000146045.2.faa (wupeng1998/PEAR), a genome-scale metabolic model of Saccharomyces cerevisiae S288C. It holds 5 reactions and 5 genes.
The model file names no subsystems; reactions are grouped by the subsystem or pathway that their identifiers have in BiGG, VMH, KEGG or MetaCyc, so a group may be only a fragment of its pathway.

- ATP + Coenzyme A + Hexadecanoate (n-C16:0) -> AMP + Palmitoyl-CoA (n-C16:0CoA) + Diphosphate in the cytosol. Fatty acid  CoA ligase  hexadecanoate (EC 6.2.1.3), encoded by NP_009781.3 or NP_012257.1 or NP_013974.1 or NP_014736.1 or NP_014962.3. Rhea 30751, 30752; KEGG R01280; MetaNetX MNXR99153.
- ATP + Coenzyme A + Hexadecenoate (n-C16:1) -> AMP + Hexadecenoyl-CoA (n-C16:1CoA) + Diphosphate in the cytosol. Fatty acid  CoA ligase  hexadecenoate, encoded by NP_009781.3 or NP_012257.1 or NP_013974.1 or NP_014962.3. MetaNetX MNXR99156.
- ATP + Coenzyme A + Octadecanoate (n-C18:0) -> AMP + Diphosphate + Stearoyl-CoA (n-C18:0CoA) in the cytosol. Fatty acid  CoA ligase  octadecanoate (EC 6.2.1.3), encoded by NP_009781.3 or NP_012257.1 or NP_013974.1 or NP_014962.3. Rhea 33615, 33616; MetaNetX MNXR99164.
- ATP + Coenzyme A + Octadecenoate (n-C18:1) -> AMP + Octadecenoyl-CoA (n-C18:1CoA) + Diphosphate in the cytosol. Fatty acid  CoA ligase  octadecenoate, encoded by NP_009781.3 or NP_012257.1 or NP_013974.1 or NP_014736.1 or NP_014962.3. MetaNetX MNXR99168.
- ATP + Coenzyme A + Octanoate (n-C8:0) -> AMP + Octanoyl-CoA (n-C8:0CoA) + Diphosphate in the cytosol. Fatty-acid--CoA ligase (octanoate) (EC 6.2.1.3), encoded by NP_009781.3 or NP_014736.1. Rhea 33631, 33632; MetaNetX MNXR99205.